photosynthetic 3-hydroxybutanoate biosynthesis (engineered) in Clostridium sp. HGF2
Subsystem of Generated by homology with MetaCyc database (JunGeng/Microbiota-D3), a genome-scale metabolic model of Clostridium sp. HGF2. It holds 3 reactions and 4 genes.

reaction | equation | compartment | EC | gene rule | PMID
3PGAREARR-RXN: 2,3-bisphosphoglycerate-independent phosphoglycerate mutase;2,3-bisphosphoglycerate-dependent phosphoglycerate mutase;cofactor-independent phosphoglycerate mutase | 2-phospho-D-glycerate ⇌ 3-phospho-D-glycerate | system | 5.4.2.12 | WP_008816197.1 | -
2PGADEHYDRAT-RXN: enolase;phosphoglycerate enolase;phosphopyruvate hydratase | 2-phospho-D-glycerate ⇌ phosphoenolpyruvate + H2O | system | 4.2.1.11 | WP_002605972.1 | -
PEPDEPHOS-RXN: pyruvate kinase | ADP + phosphoenolpyruvate + H+ → ATP + pyruvate | system | 2.7.1.40 | WP_002608652.1 or WP_008817274.1 | -